A KEGG organism pathway
Organism: Chlamydia trachomatis E/150 (Prokaryotes > Bacteria > Chlamydiota > Chlamydia)
Derived from the reference map by orthology, which does not show that the pathway is active here.

## Reactions
- Phenol => 4-Hydroxybenzoate. 4-Hydroxybenzoate <=> Phenol + CO2 (R01238, EC 4.1.1.61). Catalysed by flavin prenyltransferase: E150_01140.

Name of this pathway: Degradation of aromatic compounds - Chlamydia trachomatis E/150
KEGG pathway ctk01220
Class: Pathway map
